Metabolic pathways - Semicossyphus pulcher (California sheephead) (part 8 of 12)
KEGG pathway spul01100
Organism: Semicossyphus pulcher (California sheephead) (Eukaryotes > Animals > Fishes > other Teleostei)
The steps and any description are KEGG's general ones. This genome's genes are matched to them by orthology.

[Further reactions]
  Adenosine <=> Adenine. Adenosine + Orthophosphate <=> Adenine + alpha-D-Ribose 1-phosphate (R01561, EC 2.4.2.1). Catalysed by purine-nucleoside phosphorylase: pnp5a, pnp4a, pnp4b, 138612093, pnp6; purine-nucleoside/S-methyl-5'-thioadenosine phosphorylase / adenosine deaminase: lacc1.
  AMP <=> Adenine. AMP + Diphosphate <=> Adenine + 5-Phospho-alpha-D-ribose 1-diphosphate (R00190, EC 2.4.2.7). Catalysed by adenine phosphoribosyltransferase: aprt (138588843).
  P1,P4-Bis(5'-adenosyl)tetraphosphate <=> ATP. P1,P4-Bis(5'-adenosyl)tetraphosphate + H2O <=> ATP + AMP (R00184, EC 3.6.1.17). Catalysed by bis(5'-nucleosidyl)-tetraphosphatase: nudt2 (138606314).
  ATP <=> AMP. ATP + H2O <=> AMP + Diphosphate (R00087, EC 3.6.1.9). Catalysed by ectonucleotide pyrophosphatase/phosphodiesterase family member 1/3: 138608383, enpp1.
  ATP <=> 3',5'-Cyclic AMP. ATP <=> 3',5'-Cyclic AMP + Diphosphate (R00089, EC 4.6.1.1). Catalysed by adenylate cyclase 2: adcy2a, adcy2b; adenylate cyclase 3: adcy3a, 138613477; adenylate cyclase 5: adcy5; adenylate cyclase 6: adcy6a, 138589433; adenylate cyclase 7: adcy7; adenylate cyclase 8: adcy8, 138613003; adenylate cyclase 9: adcy9a, 138602658.
  3',5'-Cyclic AMP <=> AMP. 3',5'-Cyclic AMP + H2O <=> AMP (R00191, EC 3.1.4.17, 3.1.4.53). Catalysed by cAMP-specific phosphodiesterase 4: 138595284, pde4a (138602546), 138606908, pde4ba (138607510), pde4d (138609691), pde4ca (138611165), 138611191; cGMP-inhibited 3',5'-cyclic phosphodiesterase B: pde3b; dual 3',5'-cyclic-AMP and -GMP phosphodiesterase 11: pde11al, pde11a; calcium/calmodulin-dependent 3',5'-cyclic nucleotide phosphodiesterase: pde1ca, 138605605, pde1a, pde1cb; cGMP-dependent 3',5'-cyclic phosphodiesterase: pde2a; high affinity cAMP-specific 3',5'-cyclic phosphodiesterase 7: 138583683, pde7a (138595961); high affinity cAMP-specific and IBMX-insensitive 3',5'-cyclic phosphodiesterase 8: pde8b (138601845), pde8a (138612465); cAMP and cAMP-inhibited cGMP 3',5'-cyclic phosphodiesterase 10: pde10a.
  dATP <=> dADP. dATP + Pyruvate <=> dADP + Phosphoenolpyruvate (R01138, EC 2.7.1.40). Catalysed by pyruvate kinase: pklr, pkma, pkmb.
  dADP <=> dAMP. ATP + dAMP <=> ADP + dADP (R01547, EC 2.7.4.3). Catalysed by adenylate kinase: 138585051, ak7b, ak1, ak4, ak2, 138610041, ak8, ak5; adenylate kinase: ak6; adenylate/nucleoside-diphosphate kinase: ak9.
  dAMP <=> Deoxyadenosine. dAMP + H2O <=> Deoxyadenosine + Orthophosphate (R02088, EC 3.1.3.5, 3.1.3.89). Catalysed by 5'-nucleotidase: 138584262, nt5c2a, 138591769, 138593616, nt5c2b, nt5c2l1, nt5c1aa, 138613448; 5'-deoxynucleotidase: hddc2; 5'-nucleotidase: nt5e.
  Deoxyadenosine <=> Deoxyinosine. Deoxyadenosine + H2O <=> Deoxyinosine + Ammonia (R02556, EC 3.5.4.4). Catalysed by adenosine deaminase: ada; adenosine deaminase CECR1: ada2b, ada2a.
  Deoxyadenosine <=> Adenine. Deoxyadenosine + Orthophosphate <=> Adenine + 2-Deoxy-D-ribose 1-phosphate (R02557, EC 2.4.2.1). Catalysed by purine-nucleoside phosphorylase: pnp5a, pnp4a, pnp4b, 138612093, pnp6.
  dAMP <=> Deoxyadenosine. ATP + Deoxyadenosine <=> ADP + dAMP (R02089, EC 2.7.1.76). Catalysed by deoxycitidine/deoxyadenosine/deoxyguanosine kinase: 138597501, dck.
  Sulfite <=> Sulfate. Sulfite + Oxygen + H2O <=> Sulfate + Hydrogen peroxide (R00533, EC 1.8.3.1). Catalysed by sulfite oxidase: suox (138606477).
  S-Sulfanylglutathione <=> Sulfite. S-Sulfanylglutathione + Oxygen + H2O <=> Glutathione + Sulfite (R08678, EC 1.13.11.18). Catalysed by sulfur dioxygenase: ethe1 (138584082).
  Cob(I)yrinate a,c diamide <=> Adenosyl cobyrinate a,c diamide. Cob(I)yrinate a,c diamide + ATP <=> Adenosyl cobyrinate a,c diamide + Triphosphate (R05220, EC 2.5.1.17). Catalysed by cob(I)alamin adenosyltransferase: mmab.
  1-(5'-Phosphoribosyl)-5-amino-4-imidazolecarboxamide <=> 5-Amino-4-imidazolecarboxyamide. 1-(5'-Phosphoribosyl)-5-amino-4-imidazolecarboxamide + Diphosphate <=> 5-Amino-4-imidazolecarboxyamide + 5-Phospho-alpha-D-ribose 1-diphosphate (R04378, EC 2.4.2.7). Catalysed by adenine phosphoribosyltransferase: aprt.
  Hypoxanthine <=> Deoxyinosine. Deoxyinosine + Orthophosphate <=> Hypoxanthine + 2-Deoxy-D-ribose 1-phosphate (R02748, EC 2.4.2.1). Catalysed by purine-nucleoside phosphorylase: pnp5a, pnp4a, pnp4b, 138612093, pnp6.
  IMP <=> Hypoxanthine. IMP + Diphosphate <=> Hypoxanthine + 5-Phospho-alpha-D-ribose 1-diphosphate (R01132, EC 2.4.2.8). Catalysed by hypoxanthine phosphoribosyltransferase: hprt1, hprt1l.
  IMP <=> GMP. IMP + Ammonia + NADP+ <=> GMP + NADPH + H+ (R01134, EC 1.7.1.7). Catalysed by GMP reductase: gmpr2 (138600531), gmpr (138608878).
  Dimethylallyl diphosphate <=> tRNA containing 6-isopentenyladenosine. Dimethylallyl diphosphate + tRNA adenine <=> Diphosphate + tRNA containing 6-isopentenyladenosine (R01122, EC 2.5.1.75). Catalysed by tRNA dimethylallyltransferase: trit1 (138608952).
  3-Methyl-2-oxobutanoic acid <=> [Dihydrolipoyllysine-residue (2-methylpropanoyl)transferase] S-(2-methylpropanoyl)dihydrolipoyllysine. 3-Methyl-2-oxobutanoic acid + Enzyme N6-(lipoyl)lysine <=> [Dihydrolipoyllysine-residue (2-methylpropanoyl)transferase] S-(2-methylpropanoyl)dihydrolipoyllysine + CO2 (R01701, EC 1.2.4.4). Catalysed by 2-oxoisovalerate dehydrogenase E1 component subunit alpha: bckdha; 2-oxoisovalerate dehydrogenase E1 component subunit beta: bckdhb.
  2-Oxobutanoate <=> 2-(alpha-Hydroxypropyl)thiamine diphosphate. 2-Oxobutanoate + Thiamin diphosphate <=> 2-(alpha-Hydroxypropyl)thiamine diphosphate + CO2 (R10996, EC 1.2.4.4). Catalysed by 2-oxoisovalerate dehydrogenase E1 component subunit alpha: bckdha; 2-oxoisovalerate dehydrogenase E1 component subunit beta: bckdhb.
  2-(alpha-Hydroxypropyl)thiamine diphosphate <=> Enzyme N6-(S-propyldihydrolipoyl)lysine. 2-(alpha-Hydroxypropyl)thiamine diphosphate + Enzyme N6-(lipoyl)lysine <=> Enzyme N6-(S-propyldihydrolipoyl)lysine + Thiamin diphosphate (R10997, EC 1.2.4.4). Catalysed by 2-oxoisovalerate dehydrogenase E1 component subunit alpha: bckdha; 2-oxoisovalerate dehydrogenase E1 component subunit beta: bckdhb.
  (S)-3-Methyl-2-oxopentanoic acid <=> [Dihydrolipoyllysine-residue (2-methylpropanoyl)transferase] S-(2-methylbutanoyl)dihydrolipoyllysine. (S)-3-Methyl-2-oxopentanoic acid + Enzyme N6-(lipoyl)lysine <=> [Dihydrolipoyllysine-residue (2-methylpropanoyl)transferase] S-(2-methylbutanoyl)dihydrolipoyllysine + CO2 (R04225, EC 1.2.4.4). Catalysed by 2-oxoisovalerate dehydrogenase E1 component subunit alpha: bckdha; 2-oxoisovalerate dehydrogenase E1 component subunit beta: bckdhb.
  (S)-2-Methylbutanoyl-CoA <=> [Dihydrolipoyllysine-residue (2-methylpropanoyl)transferase] S-(2-methylbutanoyl)dihydrolipoyllysine. (S)-2-Methylbutanoyl-CoA + Enzyme N6-(dihydrolipoyl)lysine <=> CoA + [Dihydrolipoyllysine-residue (2-methylpropanoyl)transferase] S-(2-methylbutanoyl)dihydrolipoyllysine (R03174, EC 2.3.1.168). Catalysed by 2-oxoisovalerate dehydrogenase E2 component (dihydrolipoyl transacylase): dbt.
  D-Fructose <=> D-Fructose 6-phosphate. ATP + D-Fructose <=> ADP + D-Fructose 6-phosphate (R00760, EC 2.7.1.1). Catalysed by hexokinase: 138595241, hk1.
  D-Fructose <=> D-Fructose 1-phosphate. ATP + D-Fructose <=> ADP + D-Fructose 1-phosphate (R00866, EC 2.7.1.3). Catalysed by ketohexokinase: khk (138606319).
  D-Fructose 1-phosphate <=> Glycerone phosphate. D-Fructose 1-phosphate <=> Glycerone phosphate + D-Glyceraldehyde (R02568, EC 4.1.2.13). Catalysed by fructose-bisphosphate aldolase, class I: aldoab, aldocb, aldoca, aldob.
  alpha-D-Glucose <=> beta-D-Glucose (R01602, EC 5.1.3.3). Catalysed by aldose 1-epimerase: galm.
  beta-D-Glucose <=> beta-D-Glucose 6-phosphate. ATP + beta-D-Glucose <=> ADP + beta-D-Glucose 6-phosphate (R01600, EC 2.7.1.1, 2.7.1.2). Catalysed by hexokinase: 138595241, hk1; glucokinase: gck.
  beta-D-Glucose <=> beta-D-Glucose 6-phosphate. beta-D-Glucose + ADP <=> beta-D-Glucose 6-phosphate + AMP (R09086, EC 2.7.1.147). Catalysed by ADP-dependent glucokinase: adpgk2, adpgk.
  alpha-D-Glucose <=> Dextrin. Dextrin + H2O <=> D-Glucose + Dextrin (R01791, EC 3.2.1.3). Catalysed by maltase-glucoamylase: si (138596833).
  alpha-D-Glucose 6-phosphate <=> alpha-D-Glucose. alpha-D-Glucose 6-phosphate + H2O <=> alpha-D-Glucose + Orthophosphate (R01788, EC 3.1.3.9). Catalysed by glucose-6-phosphatase: 138592382, g6pc1a.2 (138593356), g6pc1a.1 (138593359), g6pc3 (138593916).
  (Man)1 (Ser/Thr)1 <=> (GlcNAc)1 (Man)1 (Ser/Thr)1. UDP-N-acetyl-D-glucosamine + G13027 <=> UDP + G13026 (R07619, EC 2.4.1.-). Catalysed by beta-1,2-N-acetylglucosaminyltransferase: pomgnt1 (138607380).
  (GlcNAc)1 (Man)1 (Ser/Thr)1 <=> (GlcNAc)2 (Man)1 (Ser/Thr)1. UDP-N-acetyl-D-glucosamine + G13026 <=> UDP + G13028 (R07621, EC 2.4.1.-). Catalysed by mannosyl alpha-1,6-glycoprotein beta-1,6-N-acetyl-glucosaminyltransferase, isozyme B: 138604140.
  CTP <=> CMP. CTP + H2O <=> CMP + Diphosphate (R00515, EC 3.6.1.9, 3.6.1.-). Catalysed by ectonucleotide pyrophosphatase/phosphodiesterase family member 1/3: 138608383, enpp1; putative bifunctional nucleoside triphosphate pyrophosphatase / methyltransferase: asmtl (138592642).
  CMP <=> Cytidine. CMP + H2O <=> Cytidine + Orthophosphate (R00511, EC 3.1.3.5). Catalysed by 5'-nucleotidase: 138584262, nt5c2a, 138591769, 138593616, nt5c2b, nt5c2l1, nt5c1aa, 138613448; 5'-nucleotidase: nt5e.
  Cytidine <=> Uridine. Cytidine + H2O <=> Uridine + Ammonia (R01878, EC 3.5.4.5). Catalysed by cytidine deaminase: 138600430, cdab (138606486).
  Malonate <=> Malonyl-CoA. ATP + Malonate + CoA <=> AMP + Diphosphate + Malonyl-CoA (R12300, EC 6.2.1.76, 6.2.1.-). Catalysed by malonyl-CoA/methylmalonyl-CoA synthetase: acsf3.
  Uracil <=> Pseudouridine 5'-phosphate. Uracil + D-Ribose 5-phosphate <=> Pseudouridine 5'-phosphate + H2O (R01055, EC 4.2.1.70). Catalysed by pseudouridylate synthase / pseudouridine kinase: 138613356.
  CMP <=> Cytidine. ATP + Cytidine <=> ADP + CMP (R00513, EC 2.7.1.48). Catalysed by uridine kinase: 138585002, uckl1b (138589506), uckl1a (138589522), uck1 (138602016), uck2a (138607596), uck2b (138611437).
  CMP <=> Cytidine. UTP + Cytidine <=> UDP + CMP (R00516). Catalysed by uridine kinase: 138585002, uckl1b, uckl1a, uck1, uck2a, uck2b.
  CMP <=> Cytidine. GTP + Cytidine <=> GDP + CMP (R00517, EC 2.7.1.48). Catalysed by uridine kinase: 138585002, uckl1b, uckl1a, uck1, uck2a, uck2b.
  CMP <=> Cytidine. dATP + Cytidine <=> dADP + CMP (R01548). Catalysed by uridine kinase: 138585002, uckl1b, uckl1a, uck1, uck2a, uck2b.
  CMP <=> Cytidine. dGTP + Cytidine <=> dGDP + CMP (R02091). Catalysed by uridine kinase: 138585002, uckl1b, uckl1a, uck1, uck2a, uck2b.
  CMP <=> Cytidine. dCTP + Cytidine <=> dCDP + CMP (R02371). Catalysed by uridine kinase: 138585002, uckl1b, uckl1a, uck1, uck2a, uck2b.
  CMP <=> Cytidine. dUTP + Cytidine <=> dUDP + CMP (R02372). Catalysed by uridine kinase: 138585002, uckl1b, uckl1a, uck1, uck2a, uck2b.
  CTP <=> CDP. CTP + H2O <=> CDP + Orthophosphate (R00569, EC 3.6.1.5). Catalysed by apyrase: entpd3, entpd1.
  CDP <=> CMP. ATP + CMP <=> ADP + CDP (R00512, EC 2.7.4.14). Catalysed by UMP-CMP kinase: cmpk1.
  CDP <=> CMP. CDP + H2O <=> CMP + Orthophosphate (R00514, EC 3.6.1.5). Catalysed by apyrase: entpd3, entpd1.
  dCTP <=> dCMP. dCTP + H2O <=> dCMP + Diphosphate (R01668, EC 3.6.1.12). Catalysed by dCTP diphosphatase: dctpp1 (138595200).
  UTP <=> UDP. UTP + H2O <=> UDP + Orthophosphate (R00159, EC 3.6.1.5). Catalysed by apyrase: entpd3, entpd1.
  dUDP <=> dUMP. ATP + dUMP <=> ADP + dUDP (R02098, EC 2.7.4.9). Catalysed by dTMP kinase: dtymk.
  dUMP <=> dCMP. dCMP + H2O <=> dUMP + Ammonia (R01663, EC 3.5.4.12). Catalysed by dCMP deaminase: 138604829, dctd (138604961).
  D-Proline <=> 1-Pyrroline-2-carboxylate. D-Proline + Oxygen <=> 1-Pyrroline-2-carboxylate + Hydrogen peroxide (R02894, EC 1.4.3.3). Catalysed by D-amino-acid oxidase: 138609824.
  Cadaverine <=> 5-Aminopentanal. Cadaverine + H2O + Oxygen <=> 5-Aminopentanal + Ammonia + Hydrogen peroxide (R06740, EC 1.4.3.21). Catalysed by primary-amine oxidase: 138602982.
  (S)-2,3,4,5-Tetrahydropyridine-2-carboxylate <=> L-Pipecolate. L-Pipecolate + Oxygen <=> (S)-2,3,4,5-Tetrahydropyridine-2-carboxylate + Hydrogen peroxide (R02204, EC 1.5.3.7). Catalysed by sarcosine oxidase / L-pipecolate oxidase: pipox.
  D-Serine <=> Pyruvate. D-Serine <=> Pyruvate + Ammonia (R00221, EC 4.3.1.18). Catalysed by D-serine ammonia-lyase: 138611907.
  L-Serine <=> Dehydroalanine. L-Serine <=> Dehydroalanine + H2O (R00590, EC 4.3.1.17). Catalysed by L-serine/L-threonine ammonia-lyase: sdsl, 138610299.
  L-Serine <=> L-Cysteine. L-Serine + Hydrogen sulfide <=> L-Cysteine + H2O (R00891, EC 4.2.1.22). Catalysed by cystathionine beta-synthase: cbsb, 138603579.
  L-Serine <=> 5,10-Methylenetetrahydromethanopterin. L-Serine + 5,6,7,8-Tetrahydromethanopterin <=> 5,10-Methylenetetrahydromethanopterin + Glycine + H2O (R09099, EC 2.1.2.1). Catalysed by glycine hydroxymethyltransferase: 138589979, shmt1, shmt2.
  Chitin <=> N-Acetyl-D-glucosamine. Chitin + H2O <=> N-Acetyl-D-glucosamine + Chitin (R01206, EC 3.2.1.14). Catalysed by chitinase: 138605330.
  N-Acetyl-D-glucosamine <=> N-Acetyl-D-mannosamine (R01207, EC 5.1.3.8). Catalysed by N-acylglucosamine 2-epimerase: renbp (138589992).
  Chitin <=> Chitobiose. Chitin + H2O <=> Chitobiose + Chitin (R02334, EC 3.2.1.14). Catalysed by chitinase: 138605330.
  Chitobiose <=> N-Acetyl-D-glucosamine. Chitobiose + H2O <=> 2 N-Acetyl-D-glucosamine (R00022, EC 3.2.1.52). Catalysed by hexosaminidase: hexb, hexa.
  Uroporphyrinogen I <=> Coproporphyrinogen I. Uroporphyrinogen I <=> Coproporphyrinogen I + 4 CO2 (R04972, EC 4.1.1.37). Catalysed by uroporphyrinogen decarboxylase: urod.
  Heme <=> Biliverdin. Heme + 3 [Reduced NADPH---hemoprotein reductase] + 3 Oxygen <=> Biliverdin + CO + Fe2+ + 3 [Oxidized NADPH---hemoprotein reductase] + 3 H2O (R00311, EC 1.14.14.18). Catalysed by heme oxygenase 1: 138594605, hmox1a (138604071).
  Heme <=> Cytochrome c. Cytochrome c <=> Apocytochrome c + Heme (R02480, EC 4.4.1.17). Catalysed by cytochrome c heme-lyase: hccsb (138595819).
  Heme <=> Heme O. Heme + H2O + trans,trans-Farnesyl diphosphate <=> Heme O + Diphosphate (R07411, EC 2.5.1.141). Catalysed by heme o synthase: cox10 (138593328).
  Heme O <=> Heme A. Heme O + H2O + 2 Acceptor <=> Heme A + 2 Reduced acceptor (R07412, EC 1.17.99.9). Catalysed by heme a synthase: cox15 (138588559).
  Hydroxyproline <=> L-1-Pyrroline-3-hydroxy-5-carboxylate. Hydroxyproline + NAD+ <=> L-1-Pyrroline-3-hydroxy-5-carboxylate + NADH + H+ (R03291, EC 1.5.1.2). Catalysed by pyrroline-5-carboxylate reductase: pycr1b, 138602892, pycr3.
  Hydroxyproline <=> L-1-Pyrroline-3-hydroxy-5-carboxylate. Hydroxyproline + NADP+ <=> L-1-Pyrroline-3-hydroxy-5-carboxylate + NADPH + H+ (R03293, EC 1.5.1.2). Catalysed by pyrroline-5-carboxylate reductase: pycr1b, 138602892, pycr3.
  Hydroxyproline <=> L-1-Pyrroline-3-hydroxy-5-carboxylate. Hydroxyproline + Quinone <=> L-1-Pyrroline-3-hydroxy-5-carboxylate + Hydroquinone (R03295, EC 1.5.5.3). Catalysed by hydroxyproline dehydrogenase: prodh2 (138593992).
  alpha-D-Ribose 1-phosphate <=> D-Ribose 5-phosphate (R01057, EC 5.4.2.2, 5.4.2.7). Catalysed by phosphoglucomutase: pgm1, 138611549; phosphoglucomutase / phosphopentomutase: pgm2.
  UMP <=> UTP. UTP + H2O <=> UMP + Diphosphate (R00662, EC 3.6.1.9, 3.6.1.-). Catalysed by ectonucleotide pyrophosphatase/phosphodiesterase family member 1/3: 138608383, enpp1; putative bifunctional nucleoside triphosphate pyrophosphatase / methyltransferase: asmtl.
  UMP <=> Uridine. UMP + H2O <=> Uridine + Orthophosphate (R00963, EC 3.1.3.5). Catalysed by 5'-nucleotidase: 138584262, nt5c2a, 138591769, 138593616, nt5c2b, nt5c2l1, nt5c1aa, 138613448; 5'-nucleotidase: nt5e.
  UMP <=> Uridine. UTP + Uridine <=> UDP + UMP (R00967). Catalysed by uridine kinase: 138585002, uckl1b, uckl1a, uck1, uck2a, uck2b.
  UMP <=> Uridine. GTP + Uridine <=> GDP + UMP (R00968, EC 2.7.1.48). Catalysed by uridine kinase: 138585002, uckl1b, uckl1a, uck1, uck2a, uck2b.
  UMP <=> Uridine. ITP + Uridine <=> IDP + UMP (R00970). Catalysed by uridine kinase: 138585002, uckl1b, uckl1a, uck1, uck2a, uck2b.
  UMP <=> Uridine. dGTP + Uridine <=> dGDP + UMP (R01880). Catalysed by uridine kinase: 138585002, uckl1b, uckl1a, uck1, uck2a, uck2b.
  UMP <=> Uridine. dTTP + Uridine <=> dTDP + UMP (R02097). Catalysed by uridine kinase: 138585002, uckl1b, uckl1a, uck1, uck2a, uck2b.
  UMP <=> Uridine. dCTP + Uridine <=> dCDP + UMP (R02327). Catalysed by uridine kinase: 138585002, uckl1b, uckl1a, uck1, uck2a, uck2b.
  UMP <=> Uridine. dUTP + Uridine <=> dUDP + UMP (R02332). Catalysed by uridine kinase: 138585002, uckl1b, uckl1a, uck1, uck2a, uck2b.
  Riboflavin <=> FMN. FMN + H2O <=> Riboflavin + Orthophosphate (R00548, EC 3.1.3.2). Catalysed by tartrate-resistant acid phosphatase type 5: acp5a (138594967); lysosomal acid phosphatase: acp2 (138603407).
  FAD <=> FMN. FAD + H2O <=> AMP + FMN (R00160, EC 3.6.1.9). Catalysed by ectonucleotide pyrophosphatase/phosphodiesterase family member 1/3: 138608383, enpp1.
  Thiamin diphosphate <=> Thiamin monophosphate. Thiamin diphosphate + H2O <=> Thiamin monophosphate + Orthophosphate (R00615, EC 3.6.1.15). Catalysed by nucleoside-triphosphatase: ntpcr.
  Thiamin diphosphate <=> Thiamin triphosphate. Thiamin triphosphate + H2O <=> Thiamin diphosphate + Orthophosphate (R00618, EC 3.6.1.28). Catalysed by thiamine-triphosphatase: thtpa (138595629).
  Thiamin diphosphate <=> Thiamin triphosphate. Thiamin diphosphate + ADP <=> Thiamin triphosphate + AMP (R11319, EC 2.7.4.3). Catalysed by adenylate kinase: 138585051, ak7b, ak1, ak4, ak2, 138610041, ak8, ak5.
  1-Phosphatidyl-D-myo-inositol <=> Inositol 1-phosphate. 1-Phosphatidyl-D-myo-inositol + H2O <=> Inositol 1-phosphate + 1,2-Diacyl-sn-glycerol (R03332, EC 3.1.4.11, 4.6.1.13). Catalysed by phosphatidylinositol phospholipase C, gamma-1: plcg1, 138607668; 1-phosphatidylinositol phosphodiesterase: 138609342; phosphatidylinositol phospholipase C, delta: plcd4b, 138593421, plcd1a, plcd4a, plcd3a, 138611846; phosphatidylinositol phospholipase C, beta: plcb1, plcb2, plcb3, 138612946, plcb1l; phosphatidylinositol phospholipase C, gamma-2: plcg2; phosphatidylinositol phospholipase C, epsilon: plce1; phosphatidylinositol phospholipase C, zeta: 138613438; phosphatidylinositol phospholipase C, eta: plch2a, plch1, plch2b.
  Inositol 1-phosphate <=> myo-Inositol. Inositol 1-phosphate + H2O <=> myo-Inositol + Orthophosphate (R01185, EC 3.1.3.25). Catalysed by myo-inositol-1(or 4)-monophosphatase: 138595858.
  myo-Inositol + CDP-diacylglycerol <=> 1-Phosphatidyl-D-myo-inositol. CDP-diacylglycerol + myo-Inositol <=> CMP + 1-Phosphatidyl-D-myo-inositol (R01802, EC 2.7.8.11). Catalysed by CDP-diacylglycerol--inositol 3-phosphatidyltransferase: cdipt (138604146).
  1-Phosphatidyl-D-myo-inositol <=> 1-Phosphatidyl-1D-myo-inositol 3-phosphate. ATP + 1-Phosphatidyl-D-myo-inositol <=> ADP + 1-Phosphatidyl-1D-myo-inositol 3-phosphate (R03362, EC 2.7.1.137, 2.7.1.154). Catalysed by phosphatidylinositol 3-kinase: pik3c3 (138600638); phosphatidylinositol-4-phosphate 3-kinase: pik3c2b (138605485), pik3c2a (138612597), pik3c2g (138613437).
  1-Phosphatidyl-D-myo-inositol <=> 1-Phosphatidyl-1D-myo-inositol 3-phosphate. 1-Phosphatidyl-1D-myo-inositol 3-phosphate + H2O <=> 1-Phosphatidyl-D-myo-inositol + Orthophosphate (R03363, EC 3.1.3.64, 3.1.3.67). Catalysed by myotubularin: mtm1 (138600560); phosphatidylinositol-3,4,5-trisphosphate 3-phosphatase and dual-specificity protein phosphatase PTEN: 138588433, ptenb (138593314).
  1-Phosphatidyl-D-myo-inositol <=> 1-Phosphatidyl-1D-myo-inositol 4-phosphate. 1-Phosphatidyl-1D-myo-inositol 4-phosphate + H2O <=> 1-Phosphatidyl-D-myo-inositol + Orthophosphate (R11680, EC 3.1.3.-). Catalysed by phosphatidylinositol 4-phosphatase: sacm1lb (138584719), sacm1la (138608516); phosphatidylinositol 4-phosphatase: inpp5f (138588202).
  1-Phosphatidyl-1D-myo-inositol 4-phosphate <=> 1-Phosphatidyl-D-myo-inositol 4,5-bisphosphate. 1-Phosphatidyl-D-myo-inositol 4,5-bisphosphate + H2O <=> 1-Phosphatidyl-1D-myo-inositol 4-phosphate + Orthophosphate (R04404, EC 3.1.3.36). Catalysed by inositol polyphosphate 5-phosphatase INPP5B/F: inpp5b (138584401), ocrl (138598164); inositol polyphosphate 5-phosphatase INPP5E: inpp5e (138610001); synaptojanin: synj1 (138595404).
  1-Phosphatidyl-1D-myo-inositol 4-phosphate <=> 1-Phosphatidyl-1D-myo-inositol 3,4-bisphosphate. ATP + 1-Phosphatidyl-1D-myo-inositol 4-phosphate <=> ADP + 1-Phosphatidyl-1D-myo-inositol 3,4-bisphosphate (R05795, EC 2.7.1.154). Catalysed by phosphatidylinositol-4-phosphate 3-kinase: pik3c2b, pik3c2a, pik3c2g.
  1-Phosphatidyl-1D-myo-inositol 3,4-bisphosphate <=> 1-Phosphatidyl-1D-myo-inositol 3-phosphate. 1-Phosphatidyl-1D-myo-inositol 3,4-bisphosphate + H2O <=> 1-Phosphatidyl-1D-myo-inositol 3-phosphate + Orthophosphate (R07299, EC 3.1.3.66). Catalysed by inositol polyphosphate-4-phosphatase: inpp4aa, inpp4b, 138600557, 138603534.
  (GlcN)1 (Ino(acyl)-P)1 (Man)4 (EtN)1 (P)1 <=> (GlcN)1 (Ino(acyl)-P)1 (Man)4 (EtN)2 (P)2. Phosphatidylethanolamine + G00140 <=> 1,2-Diacyl-sn-glycerol + G00141 (R05923, EC 2.7.-.-). Catalysed by GPI ethanolamine phosphate transferase 2/3 subunit F: pigf; GPI ethanolamine phosphate transferase 3 subunit O: pigo.
  (GlcN)1 (Ino(acyl)-P)1 (Man)4 (EtN)2 (P)2 <=> (GlcN)1 (Ino(acyl)-P)1 (Man)4 (EtN)3 (P)3. Phosphatidylethanolamine + G00141 <=> 1,2-Diacyl-sn-glycerol + G00151 (R05924, EC 2.7.-.-). Catalysed by GPI ethanolamine phosphate transferase 2/3 subunit F: pigf; ethanolamine phosphate transferase 2 subunit G: pigg.
  Menaquinone <=> Menaquinol. Menaquinone + H+ + NADH <=> Menaquinol + NAD+ (R02964, EC 1.6.5.2). Catalysed by NAD(P)H dehydrogenase (quinone): 138592606, nqo1 (138606810).
  2-Polyprenyl-6-methoxyphenol <=> 2-Polyprenyl-6-methoxy-1,4-benzoquinone. 2-Polyprenyl-6-methoxyphenol + Oxygen <=> 2-Polyprenyl-6-methoxy-1,4-benzoquinone + H2O (R08773, EC 1.14.13.-). Catalysed by 4-hydroxy-3-polyprenylbenzoate 5-hydroxylase / 2-methoxy-6-polyprenylphenol 4-hydroxylase: coq6.
  2-Polyprenyl-6-methoxy-1,4-benzoquinone <=> 2-Polyprenyl-3-methyl-6-methoxy-1,4-benzoquinone. 2-Polyprenyl-6-methoxy-1,4-benzoquinone + S-Adenosyl-L-methionine <=> 2-Polyprenyl-3-methyl-6-methoxy-1,4-benzoquinone + S-Adenosyl-L-homocysteine (R08774). Catalysed by 2-methoxy-6-polyprenyl-1,4-benzoquinol methylase: coq5.
  L-Homocysteine <=> L-Methionine. S-Methyl-L-methionine + L-Homocysteine <=> 2 L-Methionine (R11063, EC 2.1.1.10). Catalysed by homocysteine S-methyltransferase: 138607547.
  UDP-glucose <=> D-Glucose 1-phosphate. UDP-glucose + H2O <=> UMP + D-Glucose 1-phosphate (R00287, EC 3.6.1.9). Catalysed by ectonucleotide pyrophosphatase/phosphodiesterase family member 1/3: 138608383, enpp1.
  Sucrose <=> D-Glucose + D-Fructose. Sucrose + H2O <=> D-Fructose + D-Glucose (R00801, EC 3.2.1.20). Catalysed by maltase-glucoamylase: si; lysosomal alpha-glucosidase: gaa2 (138595034), gaa (138602751); neutral alpha-glucosidase C: ganc (138590796).
  D-Glucose 1-phosphate <=> alpha-D-Glucose 1,6-bisphosphate. 3-Phospho-D-glyceroyl phosphate + D-Glucose 1-phosphate <=> 3-Phospho-D-glycerate + alpha-D-Glucose 1,6-bisphosphate (R01660, EC 2.7.1.106). Catalysed by glucose-1,6-bisphosphate synthase: pgm2l1 (138596723).
  alpha,alpha-Trehalose <=> D-Glucose. alpha,alpha-Trehalose + H2O <=> 2 D-Glucose (R00010, EC 3.2.1.28). Catalysed by alpha,alpha-trehalase: treh (138597290).
  Cellobiose <=> D-Glucose. Cellobiose + H2O <=> 2 D-Glucose (R00306, EC 3.2.1.21). Catalysed by beta-glucosidase: gba3.
  Cellodextrin <=> Cellobiose. Cellodextrin + (n-2) H2O <=> (n-2) D-Glucose + Cellobiose (R02887, EC 3.2.1.21). Catalysed by beta-glucosidase: gba3.
  beta-D-Glucoside <=> D-Glucose. beta-D-Glucoside + H2O <=> D-Glucose + ROH (R03527, EC 3.2.1.21). Catalysed by beta-glucosidase: gba3.
  UDP-glucuronate <=> D-Glucuronate. UDP-glucuronate + H2O <=> UDP + D-Glucuronate (R08615, EC 2.4.1.17). Catalysed by glucuronosyltransferase: 138592120, 138596194, 138596537, 138596579, 138612453.
  D-Glucuronolactone <=> D-Glucarate. D-Glucuronolactone + NAD+ + 2 H2O <=> D-Glucarate + NADH + H+ (R02957, EC 1.2.1.3). Catalysed by aldehyde dehydrogenase (NAD+): 138583794, aldh3a2b, aldh16a1, 138604588, 138604592; aldehyde dehydrogenase family 9 member A1: aldh9a1a.1, aldh9a1b; aldehyde dehydrogenase family 7 member A1: aldh7a1.
  L-Arabitol <=> L-Arabinose. L-Arabitol + NAD+ <=> L-Arabinose + NADH + H+ (R01758, EC 1.1.1.21). Catalysed by aldehyde reductase: 138599783.
  L-Arabitol <=> L-Arabinose. L-Arabitol + NADP+ <=> L-Arabinose + NADPH + H+ (R01759, EC 1.1.1.21). Catalysed by aldehyde reductase: 138599783.
  (GlcNAc)3 (Man)3 (Asn)1 <=> (GlcNAc)3 (LFuc)1 (Man)3 (Asn)1. GDP-L-fucose + G00014 <=> GDP + G10770 (R09319, EC 2.4.1.68). Catalysed by glycoprotein 6-alpha-L-fucosyltransferase: fut8b.
  (Gal)1 (GlcNAc)3 (LFuc)1 (Man)3 (Asn)1 <=> (Gal)1 (GlcNAc)2 (LFuc)1 (Man)3 (Asn)1. G13057 + H2O <=> N-Acetyl-D-glucosamine + G13058 (R09323, EC 3.2.1.52). Catalysed by hexosaminidase: hexd (138593423).
  Indole-3-acetaldehyde <=> Indole-3-acetate. Indole-3-acetaldehyde + NAD+ + H2O <=> Indole-3-acetate + NADH + H+ (R02678, EC 1.2.1.3). Catalysed by aldehyde dehydrogenase (NAD+): 138583794, aldh3a2b, aldh16a1, 138604588, 138604592; aldehyde dehydrogenase family 9 member A1: aldh9a1a.1, aldh9a1b; aldehyde dehydrogenase family 7 member A1: aldh7a1.
  3,4-Dihydroxyphenylacetaldehyde <=> 3,4-Dihydroxyphenylacetate. 3,4-Dihydroxyphenylacetaldehyde + NAD+ + H2O <=> 3,4-Dihydroxyphenylacetate + NADH + H+ (R03300, EC 1.2.1.5). Catalysed by aldehyde dehydrogenase (NAD(P)+): aldh3b1, aldh3b4.
  3,4-Dihydroxyphenylacetaldehyde <=> 3,4-Dihydroxyphenylacetate. 3,4-Dihydroxyphenylacetaldehyde + NADP+ + H2O <=> 3,4-Dihydroxyphenylacetate + NADPH + H+ (R03302, EC 1.2.1.5). Catalysed by aldehyde dehydrogenase (NAD(P)+): aldh3b1, aldh3b4.
  L-Formylkynurenine <=> Formylanthranilate. L-Formylkynurenine + H2O <=> Formylanthranilate + L-Alanine (R03936, EC 3.7.1.3). Catalysed by kynureninase: kynu.
  Formylanthranilate <=> Anthranilate. Formylanthranilate + H2O <=> Formate + Anthranilate (R00988, EC 3.5.1.9). Catalysed by arylformamidase: afmid.
  Anthranilate <=> L-Kynurenine. L-Kynurenine + H2O <=> Anthranilate + L-Alanine (R00987, EC 3.7.1.3). Catalysed by kynureninase: kynu.
  L-Kynurenine <=> 4-(2-Aminophenyl)-2,4-dioxobutanoate. L-Kynurenine + 2-Oxoglutarate <=> 4-(2-Aminophenyl)-2,4-dioxobutanoate + L-Glutamate (R01956, EC 2.6.1.7). Catalysed by kynurenine/2-aminoadipate aminotransferase: aadat.
  3-Hydroxyanthranilate <=> Cinnavalininate. 2 3-Hydroxyanthranilate + 4 Oxygen <=> Cinnavalininate + 2 Superoxide + 2 Hydrogen peroxide + 2 H+ (R02670, EC 1.11.1.6). Catalysed by catalase: cat.
  Nicotinate D-ribonucleotide <=> Nicotinate. Nicotinate D-ribonucleotide + Diphosphate + ADP + Orthophosphate <=> Nicotinate + 5-Phospho-alpha-D-ribose 1-diphosphate + ATP + H2O + H+ (R01724, EC 6.3.4.21). Catalysed by nicotinate phosphoribosyltransferase: naprt (138607669).
  1-Methylnicotinamide <=> N1-Methyl-4-pyridone-5-carboxamide. 1-Methylnicotinamide + Oxygen + H2O <=> N1-Methyl-4-pyridone-5-carboxamide + Hydrogen peroxide + H+ (R04085, EC 1.2.3.1). Catalysed by aldehyde oxidase: aox6.
  1-Methylnicotinamide <=> N1-Methyl-2-pyridone-5-carboxamide. 1-Methylnicotinamide + Oxygen + H2O <=> N1-Methyl-2-pyridone-5-carboxamide + Hydrogen peroxide + H+ (R08408, EC 1.2.3.1). Catalysed by aldehyde oxidase: aox6.
  Nicotinate D-ribonucleotide <=> Deamino-NAD+. Deamino-NAD+ + H2O <=> AMP + Nicotinate D-ribonucleotide (R03004, EC 3.6.1.22, 3.6.1.9). Catalysed by ectonucleotide pyrophosphatase/phosphodiesterase family member 1/3: 138608383, enpp1; NAD+ diphosphatase: nudt13 (138593295), nudt12 (138610273).
  Nicotinate D-ribonucleotide <=> Nicotinate D-ribonucleoside. Nicotinate D-ribonucleotide + H2O <=> Nicotinate D-ribonucleoside + Orthophosphate (R03346, EC 3.1.3.5). Catalysed by 5'-nucleotidase: 138584262, nt5c2a, 138591769, 138593616, nt5c2b, nt5c2l1, nt5c1aa, 138613448; 5'-nucleotidase: nt5e.
  Nicotinate D-ribonucleoside <=> Nicotinate. Nicotinate D-ribonucleoside + Orthophosphate <=> Nicotinate + alpha-D-Ribose 1-phosphate + H+ (R02295, EC 2.4.2.1). Catalysed by purine-nucleoside phosphorylase: pnp5a, pnp4a, pnp4b, 138612093, pnp6.
  Nicotinate D-ribonucleotide <=> Nicotinate D-ribonucleoside. Nicotinate D-ribonucleotide + ADP <=> Nicotinate D-ribonucleoside + ATP (R03347, EC 2.7.1.173). Catalysed by nicotinamide/nicotinate riboside kinase: mibp (138607776), mibp2 (138610184), nmrk1 (138610665), 138611419.
  NAD+ <=> Nicotinamide. NAD+ + H2O <=> Nicotinamide + ADP-ribose (R00102, EC 3.2.2.6). Catalysed by ADP-ribosyl cyclase 1: 138595567, 138595569, 138595683, 138595686, 138595689, 138595690, 138595691, 138596122, 138596174, 138596196; NAD(+) hydrolase SARM1: sarm1 (138597014).
  NAD+ <=> NADP+. ATP + NAD+ <=> ADP + NADP+ (R00104, EC 2.7.1.23). Catalysed by NAD+ kinase: nadka (138589754), nadk2 (138605211), nadkb (138611710).
  NAD+ <=> Nicotinamide. NAD+ + Histone N6-acetyl-L-lysine + H2O <=> Nicotinamide + Histone-L-lysine + O-Acetyl-ADP-ribose + H+ (R10633, EC 2.3.1.286). Catalysed by NAD-dependent protein deacetylase sirtuin 1: sirt1 (138588403); NAD-dependent protein deacetylase sirtuin 2: sirt2 (138604729); NAD-dependent protein deacetylase sirtuin 3: sirt3 (138606814), 138613041; NAD-dependent protein deacetylase/lipoamidase sirtuin 4: sirt4 (138606407); NAD-dependent protein deacetylase sirtuin 6: sirt6 (138611776); NAD-dependent protein deacetylase sirtuin 7: sirt7 (138594758).
  NAD+ <=> Nicotinamide. NAD+ + Protein N6-acetyl-L-lysine + H2O <=> Nicotinamide + Protein lysine + O-Acetyl-ADP-ribose + H+ (R10634, EC 2.3.1.286). Catalysed by NAD-dependent protein deacetylase sirtuin 1: sirt1; NAD-dependent protein deacetylase sirtuin 2: sirt2; NAD-dependent protein deacetylase sirtuin 3: sirt3, 138613041; NAD-dependent protein deacetylase/lipoamidase sirtuin 4: sirt4; NAD-dependent protein deacetylase sirtuin 6: sirt6; NAD-dependent protein deacetylase sirtuin 7: sirt7.
  NAD+ <=> NADP+. NADPH + NAD+ + H+ <=> NADP+ + NADH + H+ (R13176, EC 7.1.1.1). Catalysed by proton-translocating NAD(P)+ transhydrogenase: 138587921, nnt (138602151).
  dGDP <=> dGTP. dGTP + Pyruvate <=> dGDP + Phosphoenolpyruvate (R01858, EC 2.7.1.40). Catalysed by pyruvate kinase: pklr, pkma, pkmb.
  dGDP <=> dGMP. ATP + dGMP <=> ADP + dGDP (R02090, EC 2.7.4.8). Catalysed by guanylate kinase: guk1b, guk1a.
  dCDP <=> dCMP. ATP + dCMP <=> ADP + dCDP (R01665, EC 2.7.4.14). Catalysed by UMP-CMP kinase: cmpk1.
  dCDP <=> dCMP. dCDP + H2O <=> dCMP + Orthophosphate (R01667, EC 3.6.1.12). Catalysed by dCTP diphosphatase: dctpp1.
